. (ModelSEED/MicrobiomeNotebooks): Phenylalanine, tyrosine and tryptophan biosynthesis
Organism: Collinsella aerofaciens ATCC 25986
13 reactions and 12 genes.
The model file names no subsystems; reactions are grouped by the subsystem or pathway that their identifiers have in BiGG, VMH, KEGG or MetaCyc, so a group may be only a fragment of its pathway.

- NADP + Pretyrosine → NADPH + CO2 + L-Tyrosine in the cytosol. L-arogenate:NADP+ oxidoreductase (EC 1.3.1.78, 1.3.1.79), encoded by PAEINE_07515.
- ATP + Shikimate → ADP + H+ + 3-phosphoshikimate in the cytosol. ATP:shikimate 3-phosphotransferase (EC 2.7.1.71), encoded by PAEINE_06395 or PAEINE_07540.
- Phosphoenolpyruvate + 3-phosphoshikimate ⇌ Phosphate + 5-O--1-Carboxyvinyl-3-phosphoshikimate in the cytosol. Phosphoenolpyruvate:3-phosphoshikimate 5-O-(1-carboxyvinyl)-transferase (EC 2.5.1.19), encoded by PAEINE_07525.
- 5-O--1-Carboxyvinyl-3-phosphoshikimate → Phosphate + Chorismate in the cytosol. 5-O-(1-Carboxyvinyl)-3-phosphoshikimate phosphate-lyase (chorismate-forming) (EC 4.2.3.5), encoded by PAEINE_07530.
- Chorismate → Prephenate in the cytosol. Chorismate pyruvatemutase (EC 5.4.99.5), encoded by PAEINE_07535 or PAEINE_07535 or PAEINE_07540.
- NAD + Prephenate → NADH + CO2 + p-hydroxyphenylpyruvate in the cytosol. Prephenate:NAD+ oxidoreductase(decarboxylating) (EC 1.3.1.12), encoded by PAEINE_07525.
- H+ + Prephenate → H2O + CO2 + Phenylpyruvate in the cytosol. prephenate hydro-lyase (decarboxylating; phenylpyruvate-forming) (EC 4.2.1.51, 4.2.1.91), encoded by PAEINE_07535 or PAEINE_07535 or PAEINE_07540.
- Oxaloacetate + Pretyrosine ⇌ L-Aspartate + Prephenate in the cytosol. L-arogenate:2-oxoglutarate aminotransferase (EC 2.6.1.57, 2.6.1.78), encoded by PAEINE_00845.
- NADP + Shikimate ⇌ NADPH + H+ + 3-Dehydroshikimate in the cytosol. Shikimate:NADP+ 3-oxidoreductase (EC 1.1.1.25, 1.1.1.282), encoded by PAEINE_07540.
- H2O + Phosphoenolpyruvate + D-Erythrose4-phosphate → Phosphate + DAHP in the cytosol. Phosphoenolpyruvate:D-erythrose-4-phosphate C-(1-carboxyvinyl)transferase (phosphate hydrolysing, 2-carboxy-2-oxoethyl-forming) (EC 2.5.1.54, 4.1.2.15), encoded by PAEINE_10380 and PAEINE_07510.
- DAHP → Phosphate + 5-Dehydroquinate in the cytosol. 2-Dehydro-3-deoxy-D-arabino-heptonate 7-phosphate phosphate-lyase (cyclyzing) (EC 4.2.3.4), encoded by PAEINE_06400 or PAEINE_07520.
- 5-Dehydroquinate → H2O + 3-Dehydroshikimate in the cytosol. 3-Dehydroquinate hydro-lyase (EC 4.2.1.10), encoded by PAEINE_07545.
- NAD + Pretyrosine → NADH + CO2 + L-Tyrosine in the cytosol. L-arogenate:NAD+ oxidoreductase (EC 1.3.1.43, 1.3.1.79), encoded by PAEINE_07515.